Glycine, serine and threonine metabolism in an organism or community that the file does not name
Subsystem of Eramosum.tcds.top3.gramPosN.cim8.manual (NoraBeier/cAAMsGEMs_of_SIHUMIx), a genome-scale metabolic model of an organism or community that the file does not name. It holds 3 reactions and 2 genes.
The model file names no subsystems; reactions are grouped by the subsystem or pathway that their identifiers have in BiGG, VMH, KEGG or MetaCyc, so a group may be only a fragment of its pathway.

reaction | equation | compartment | EC | gene rule | PMID
SERDA | L-Serine => 2-aminoprop-2-enoate + H2O + H+ | cytosol | - | lcl_CP036346_1_prot_QMW74893_1_1834 | -
APDH | 2-aminoprop-2-enoate + H2O + H+ => Ammonium + Pyruvate | cytosol | - | - | -
Serine racemase | L-Serine <=> D-Serine | cytosol | 5.1.1.10, 5.1.1.18 | lcl_CP036346_1_prot_QMW73695_1_573 | -